One subsystem of Bacteroides vulgatus ERR1022358 (petemeng/metagenomics-best-practices), a genome-scale metabolic model of an organism or community that the file does not name: 58 reactions and 87 genes.
The model file names no subsystems; reactions are grouped by the subsystem or pathway that their identifiers have in BiGG, VMH, KEGG or MetaCyc, so a group may be only a fragment of its pathway.

1. arabinose-5-phosphate isomerase, EC 5.3.1.13
   D-ribulose 5-phosphate(2-) ⇌ D-Arabinose 5-phosphate  (cytosol)
   Genes: ERR1022358.contigs.RAST.CDS.763
   MetaNetX MNXR300

2. N-Acetylneuraminate lyase, EC 4.1.3.3
   N-acetylneuraminate → N-acetyl-D-mannosamine + Pyruvate  (cytosol)
   Genes: ERR1022358.contigs.RAST.CDS.3371
   Rhea 23299; KEGG R01811; MetaNetX MNXR95296

3. N-Acetylglucosamine-6-Phosphate Deacetylase, EC 3.5.1.25
   N-acetyl-D-glucosamine 6-phosphate(2-) + H2O → Acetate + D-Glucosamine 6-phosphate  (cytosol)
   Genes: ERR1022358.contigs.RAST.CDS.2219 or ERR1022358.contigs.RAST.CDS.3354
   Rhea 22939; KEGG R02059; MetaNetX MNXR95528

4. Glucosamine-6-Phosphate Deaminase, EC 3.5.99.6
   D-Glucosamine 6-phosphate + H2O → D-Fructose 6-phosphate + Ammonium  (cytosol)
   Genes: ERR1022358.contigs.RAST.CDS.3367 or ERR1022358.contigs.RAST.CDS.3368
   Rhea 12175; KEGG R00765; MetaNetX MNXR99905

5. Mannose-6-Phosphate Isomerase, EC 5.3.1.8
   D-Mannose 6-phosphate ⇌ D-Fructose 6-phosphate  (cytosol)
   Genes: ERR1022358.contigs.RAST.CDS.2750
   KEGG R01819; MetaNetX MNXR101382

6. alcohol dehydrogenase (glycerol), EC 1.1.1.1
   D-Glyceraldehyde + H+ + NADH ⇌ Glycerol + NAD+  (cytosol)
   Genes: ERR1022358.contigs.RAST.CDS.3767
   MetaNetX MNXR68334

7. alcohol dehydrogenase (butanol), EC 1.1.1.-
   butanol + NAD+ ⇌ Butanal + H+ + NADH  (cytosol)
   Genes: unknown gene and ERR1022358.contigs.RAST.CDS.3860
   MetaNetX MNXR15352

8. altronate hydrolase, EC 4.2.1.7
   D-Altronate → 2-Dehydro-3-deoxy-D-gluconate + H2O  (cytosol)
   Genes: ERR1022358.contigs.RAST.CDS.1245
   MetaNetX MNXR686

9. 2-dehydro-3-deoxygluconokinase, EC 2.7.1.178, 2.7.1.45
   2-Dehydro-3-deoxy-D-gluconate + ATP → 2-Dehydro-3-deoxy-D-gluconate 6-phosphate + ADP + H+  (cytosol)
   Genes: ERR1022358.contigs.RAST.CDS.502 or ERR1022358.contigs.RAST.CDS.1243 or ERR1022358.contigs.RAST.CDS.4375 or ERR1022358.contigs.RAST.CDS.503

10. L-arabinose isomerase, EC 5.3.1.4
   L-arabinose ⇌ L-Ribulose  (cytosol)
   Genes: ERR1022358.contigs.RAST.CDS.2909
   MetaNetX MNXR5440

11. L-ribulokinase (L-ribulose), EC 2.7.1.16
   ATP + L-Ribulose → ADP + H+ + L-Ribulose 5-phosphate  (cytosol)
   Genes: ERR1022358.contigs.RAST.CDS.2910
   MetaNetX MNXR5448

12. L-ribulose-phosphate 4-epimerase, EC 5.1.3.4
   L-Ribulose 5-phosphate ⇌ D-xylulose 5-phosphate(2-)  (cytosol)
   Genes: ERR1022358.contigs.RAST.CDS.2908
   MetaNetX MNXR4588

13. Deoxyribokinase, EC 2.7.1.15
   ATP + 2-deoxy-D-ribose → 2-deoxy-D-ribose 5-phosphate(2-) + ADP + H+  (cytosol)
   Genes: ERR1022358.contigs.RAST.CDS.54
   Rhea 30874; KEGG R02750; MetaNetX MNXR97781

14. L-fucose isomerase, EC 5.3.1.25
   L-fucose ⇌ L-fuculose  (cytosol)
   Genes: ERR1022358.contigs.RAST.CDS.2176
   MetaNetX MNXR2192

15. glycerol-3-phosphate dehydrogenase (NADP), EC 1.1.1.94
   Glycerol 3-phosphate + NADP+ → Dihydroxyacetone phosphate + H+ + NADPH  (cytosol)
   Genes: ERR1022358.contigs.RAST.CDS.3380
   Rhea 11099; KEGG R00844; MetaNetX MNXR99877

16. Alkaline Phosphatase, EC 3.1.3.1
   Dihydroxyacetone phosphate + H2O → glycerone + phosphate  (cytosol)
   Genes: ERR1022358.contigs.RAST.CDS.953 or ERR1022358.contigs.RAST.CDS.2421
   MetaNetX MNXR662

17. Rhamnulose-1-phosphate aldolase, EC 4.1.2.19
   L-Rhamnulose 1-phosphate ⇌ Dihydroxyacetone phosphate + (S)-lactaldehyde  (cytosol)
   Genes: ERR1022358.contigs.RAST.CDS.1544
   MetaNetX MNXR84117

18. Lactaldehyde Dehydrogenase, EC 1.2.1.22
   H2O + (S)-lactaldehyde + NAD+ → 2 H+ + L-lactate + NADH  (cytosol)
   Genes: ERR1022358.contigs.RAST.CDS.4081
   Rhea 14280; KEGG R01446; MetaNetX MNXR101018

19. lacaldehyde reductase (S-propane-1,2-diol forming), EC 1.1.1.77
   H+ + (S)-lactaldehyde + NADH ⇌ (S)-propane-1,2-diol + NAD+  (cytosol)
   Genes: ERR1022358.contigs.RAST.CDS.783
   Rhea 15936; KEGG R02258; MetaNetX MNXR95714

20. a-galactosidase (melibiose), EC 3.2.1.22
   H2O + Melibiose → D-Galactose + D-glucose  (cytosol)
   Genes: ERR1022358.contigs.RAST.CDS.3780
   MetaNetX MNXR93706

21. xylose isomerase, EC 5.3.1.5
   D-glucose ⇌ D-Fructose  (cytosol)
   Genes: ERR1022358.contigs.RAST.CDS.2984
   MetaNetX MNXR93649

22. Hexokinase (D-Fructose:ATP), EC 2.7.1.1, 2.7.1.4
   ATP + D-Fructose → ADP + D-Fructose 6-phosphate + H+  (cytosol)
   Genes: ERR1022358.contigs.RAST.CDS.762 or ERR1022358.contigs.RAST.CDS.3951
   KEGG R00867; MetaNetX MNXR100614

23. glucuronate isomerase (D-glucuronate), EC 5.3.1.12
   D-glucuronate ⇌ D-Fructuronate  (cytosol)
   Genes: ERR1022358.contigs.RAST.CDS.426
   MetaNetX MNXR2849

24. Mannonate oxidoreductase, EC 1.1.1.57
   D-Mannonate + NAD+ ⇌ D-Fructuronate + H+ + NADH  (cytosol)
   Genes: ERR1022358.contigs.RAST.CDS.773
   MetaNetX MNXR3421

25. glucuronate isomerase (D-galacturonate), EC 5.3.1.12
   D-Galacturonate ⇌ D-Tagaturonate  (cytosol)
   Genes: ERR1022358.contigs.RAST.CDS.426
   MetaNetX MNXR84894

26. tagaturonate reductase, EC 1.1.1.58
   D-Altronate + NAD+ ⇌ H+ + NADH + D-Tagaturonate  (cytosol)
   Genes: ERR1022358.contigs.RAST.CDS.427
   MetaNetX MNXR4977

27. Hexokinase (D-Mannose:ATP), EC 2.7.1.1, 2.7.1.7
   ATP + D-Mannose → ADP + H+ + D-Mannose 6-phosphate  (cytosol)
   Rhea 11031; KEGG R01326; MetaNetX MNXR95795

28. Phosphomannomutase, EC 5.4.2.8
   D-Mannose 1-phosphate ⇌ D-Mannose 6-phosphate  (cytosol)
   Genes: ERR1022358.contigs.RAST.CDS.2208
   Rhea 11143; KEGG R01818; MetaNetX MNXR101729

29. 4-hydroxy-2-oxopentanoate aldolase, EC 4.1.3.39
   4-Hydroxy-2-oxopentanoate → Acetaldehyde + Pyruvate  (cytosol)
   Genes: ERR1022358.contigs.RAST.CDS.3014 or ERR1022358.contigs.RAST.CDS.505 or ERR1022358.contigs.RAST.CDS.3457
   MetaNetX MNXR2997

30. Aldehyde Dehydrogenase (Acetaldehyde, NAD), EC 1.2.1.3, 1.2.1.5
   Acetaldehyde + H2O + NAD+ → Acetate + 2 H+ + NADH  (cytosol)
   Genes: ERR2221273.contigs.RAST.CDS.1108
   Rhea 25297; KEGG R00710; MetaNetX MNXR95749

31. b-galactosidase, EC 3.2.1.23
   H2O + Lactose → D-Galactose + D-glucose  (cytosol)
   Genes: ERR1022358.contigs.RAST.CDS.4368 or ERR1022358.contigs.RAST.CDS.1698 or ERR1022358.contigs.RAST.CDS.3692 or ERR1022358.contigs.RAST.CDS.2324 or ERR1022358.contigs.RAST.CDS.4077 or ERR1022358.contigs.RAST.CDS.356 or ERR1022358.contigs.RAST.CDS.2168 or ERR1022358.contigs.RAST.CDS.4047 or ERR1022358.contigs.RAST.CDS.1393 or ERR1022358.contigs.RAST.CDS.864 or ERR1022358.contigs.RAST.CDS.3155 or ERR1022358.contigs.RAST.CDS.1170 or ERR1022358.contigs.RAST.CDS.3685 or ERR1022358.contigs.RAST.CDS.3693 or ERR1022358.contigs.RAST.CDS.414 or ERR1022358.contigs.RAST.CDS.3157 or ERR1022358.contigs.RAST.CDS.3353 or ERR1022358.contigs.RAST.CDS.1696 or ERR1022358.contigs.RAST.CDS.1539 or ERR1022358.contigs.RAST.CDS.3137 or ERR1022358.contigs.RAST.CDS.4103 or ERR1022358.contigs.RAST.CDS.3156
   MetaNetX MNXR93705

32. Maltodextrin Glucosidase (Maltotriose), EC 3.2.1.20
   H2O + maltotriose → D-glucose + Maltose  (cytosol)
   MetaNetX MNXR101619

33. Amylomaltase (maltotriose), EC 2.4.1.25
   Maltose + maltotriose → D-glucose + Maltotetraose  (cytosol)
   Genes: ERR1022358.contigs.RAST.CDS.2202
   MetaNetX MNXR94163

34. Amylomaltase (maltotetraose), EC 2.4.1.25
   Maltose + Maltotetraose → D-glucose + maltopentaose  (cytosol)
   Genes: ERR1022358.contigs.RAST.CDS.2202
   MetaNetX MNXR94164

35. Amylomaltase (maltopentaose), EC 2.4.1.25
   Maltose + maltopentaose → D-glucose + Maltohexaose  (cytosol)
   Genes: ERR1022358.contigs.RAST.CDS.2202
   MetaNetX MNXR94165

36. Amylomaltase (maltohexaose), EC 2.4.1.25
   Maltose + Maltohexaose → D-glucose + maltoheptaose  (cytosol)
   Genes: ERR1022358.contigs.RAST.CDS.2202
   MetaNetX MNXR94166

37. maltose O-acetyltransferase, EC 2.3.1.79
   Acetyl-CoA + Maltose ⇌ Acetyl-maltose + CoA  (cytosol)
   Genes: ERR1022358.contigs.RAST.CDS.3566 or ERR1022358.contigs.RAST.CDS.3308
   MetaNetX MNXR3392

38. methylmalonyl-CoA epimerase, EC 5.1.99.1
   (R)-methylmalonyl-CoA(5-) ⇌ (S)-methylmalonyl-CoA(5-)  (cytosol)
   Genes: ERR1022358.contigs.RAST.CDS.2499
   MetaNetX MNXR83385

39. Methylmalonyl Coenzyme A Decarboxylase, EC 4.1.1.9
   H+ + (S)-methylmalonyl-CoA(5-) → CO2 + Propanoyl-CoA  (cytosol)
   Genes: ERR1022358.contigs.RAST.CDS.2503 or ERR1022358.contigs.RAST.CDS.2500
   MetaNetX MNXR74464

40. Phosphate acetyltransferase, EC 2.3.1.8
   phosphate + Propanoyl-CoA → CoA + Propanoyl phosphate  (cytosol)
   Genes: ERR1022358.contigs.RAST.CDS.1196
   MetaNetX MNXR4501

41. Propionate kinase, EC 2.7.2.1
   ADP + Propanoyl phosphate ⇌ ATP + Propionate  (cytosol)
   Genes: ERR1022358.contigs.RAST.CDS.1197
   MetaNetX MNXR4375

42. D-mannonate hydrolyase, EC 4.2.1.8
   D-Mannonate → 2-Dehydro-3-deoxy-D-gluconate + H2O  (cytosol)
   Genes: ERR1022358.contigs.RAST.CDS.772 or ERR1022358.contigs.RAST.CDS.1264
   MetaNetX MNXR3617

43. 2-Oxobutanoate formate lyase, EC 2.3.1.54
   2-Oxobutanoate + CoA → Formate + Propanoyl-CoA  (cytosol)
   Genes: ERR1022358.contigs.RAST.CDS.679 or ERR1022358.contigs.RAST.CDS.1203
   MetaNetX MNXR3938

44. Phosphofructokinase, EC 2.7.1.11
   ATP + D-Tagatose 6-phosphate → ADP + H+ + D-Tagatose 1,6-biphosphate  (cytosol)
   Genes: ERR1022358.contigs.RAST.CDS.2563 or ERR1022358.contigs.RAST.CDS.2786 or ERR1022358.contigs.RAST.CDS.2600 or ERR1022358.contigs.RAST.CDS.4324
   MetaNetX MNXR4173

45. Phosphoglycolate Phosphatase, EC 3.1.3.18
   2-phosphonatoglycolate(3-) + H2O → glycolate + phosphate  (cytosol)
   Genes: ERR1022358.contigs.RAST.CDS.961 or ERR1022358.contigs.RAST.CDS.2562
   MetaNetX MNXR4193

46. L-rhamnose isomerase, EC 5.3.1.14
   L-Rhamnose ⇌ L-Rhamnulose  (cytosol)
   Genes: ERR1022358.contigs.RAST.CDS.1546
   MetaNetX MNXR4630

47. rhamnulokinase, EC 2.7.1.5
   ATP + L-Rhamnulose → ADP + H+ + L-Rhamnulose 1-phosphate  (cytosol)
   Genes: ERR1022358.contigs.RAST.CDS.1547
   MetaNetX MNXR4631

48. sucrose hydrolyzing enzyme, EC 3.2.1.26
   H2O + Sucrose → D-Fructose + D-glucose  (cytosol)
   MetaNetX MNXR93687

49. UDPglucose 4-Epimerase, EC 5.1.3.2
   UDPglucose ⇌ UDP-D-galactose(2-)  (cytosol)
   Genes: ERR1022358.contigs.RAST.CDS.3475 or ERR1022358.contigs.RAST.CDS.495 or ERR1022358.contigs.RAST.CDS.3070
   KEGG R00291; MetaNetX MNXR105057

50. UDPglucose-Hexose-1-Phosphate Uridylyltransferase, EC 2.7.7.12
   D-galactopyranose 1-phosphate + UDPglucose ⇌ D-Glucose 1-phosphate + UDP-D-galactose(2-)  (cytosol)
   KEGG R00955; MetaNetX MNXR105090

51. Phosphoglucomutase, EC 5.4.2.2, 5.4.2.5, 5.4.2.8
   D-Glucose 1-phosphate ⇌ D-Glucose 6-phosphate  (cytosol)
   Genes: ERR1022358.contigs.RAST.CDS.1027
   KEGG R08639; MetaNetX MNXR102548

52. alpha,alpha-trehalose-phosphate synthase (UDP-forming), EC 2.4.1.15
   D-Glucose 6-phosphate + UDPglucose → H+ + alpha,alpha-Trehalose 6-phosphate + UDP  (cytosol)
   Genes: ERR1022358.contigs.RAST.CDS.3582
   MetaNetX MNXR69996

53. trehalose-phosphatase, EC 3.1.3.12
   H2O + alpha,alpha-Trehalose 6-phosphate → phosphate + Trehalose  (cytosol)
   Genes: ERR1022358.contigs.RAST.CDS.3582
   MetaNetX MNXR5121

54. Alpha, Alpha-Trehalase, EC 3.2.1.28
   H2O + Trehalose → 2 D-glucose  (cytosol)
   Genes: ERR1022358.contigs.RAST.CDS.1719 or ERR1022358.contigs.RAST.CDS.1719
   KEGG R06103; MetaNetX MNXR95163

55. xylose isomerase, EC 5.3.1.5
   aldehydo-D-xylose ⇌ D-xylulose  (cytosol)
   Genes: ERR1022358.contigs.RAST.CDS.2984
   MetaNetX MNXR93714

56. Xylulokinase, EC 2.7.1.17
   ATP + D-xylulose → ADP + H+ + D-xylulose 5-phosphate(2-)  (cytosol)
   Genes: ERR1022358.contigs.RAST.CDS.2983
   KEGG R01639; MetaNetX MNXR105255

57. adenosine hydrolase, EC 3.2.2.8
   Adenosine + H2O → Adenine + D-ribose  (cytosol)
   Genes: ERR2221267.contigs.RAST.CDS.4075
   MetaNetX MNXR68287

58. Ribokinase, EC 2.7.1.15
   ATP + D-ribose → ADP + H+ + alpha-D-Ribose 5-phosphate  (cytosol)
   Genes: ERR1022358.contigs.RAST.CDS.54
   MetaNetX MNXR103431

Subsystem: Alternate Carbon Metabolism